Carbohydrates and related molecules in Roseobacter litoralis
Subsystem of Roseobacter-litoralis-strain-B14 (27410/27410-2020-group-project-group11_-roseobacter), a genome-scale metabolic model of Roseobacter litoralis. It holds 12 reactions and 11 genes.
The model file names no subsystems; reactions are grouped by the subsystem or pathway that their identifiers have in BiGG, VMH, KEGG or MetaCyc, so a group may be only a fragment of its pathway.

reaction | equation | compartment | EC | gene rule | PMID
ALDD3: Aldehyde dehydrogenase  propanal  NAD | H2O + NAD+ + Propanal -> 2 H+ + NADH + Propionate (n-C3:0) | cytosol | - | WP_187430337.1 | -
ALDD31_1: Aldehyde dehydrogenase  aminoacetaldehyde  NAD | H2O + NAD+ + Aminoacetaldehyde -> Glycine + H+ + NADH | cytosol | - | WP_187430337.1 | -
ALDD6: Aldehyde dehydrogenase  hexanal  NAD | H2O + NAD+ + Hexanal -> 2 H+ + Hexanoate (n-C6:0) + NADH | cytosol | 1.2.1.3, 1.2.1.36, 1.2.1.48 | WP_187430337.1 | -
FORAMD | H2O + Formamide -> Formate + Ammonium | cytosol | 3.5.1.49 | WP_187429558.1 or WP_187431787.1 | -
GALCTD_1: Galactarate dehydratase | D Galactarate -> H2O + 5 Dehydro 4 deoxy D glucarate | cytosol | 4.2.1.42 | WP_187428257.1 | -
GLCRAL_1: 5 dehydro 4 deoxyglucarate aldolase | 5 Dehydro 4 deoxy D glucarate -> Pyruvate + 2 Hydroxy 3 oxopropanoate | cytosol | 4.1.2.20 | - | -
HOXPRx: 2 hydroxy 3 oxopropionate reductase  NAD | (R)-Glycerate + NAD+ <-> H+ + NADH + 2 Hydroxy 3 oxopropanoate | cytosol | 1.1.1, 1.1.1.60 | WP_187430605.1 | -
INSCR: Inositol catabolic reactions  lumped | ATP + 2-Inosose -> ADP + Dihydroxyacetone phosphate + 2 H+ + Malonate semialdehyde | cytosol | - | WP_187430862.1 and WP_187430863.1 and WP_187430864.1 and WP_187430865.1 | -
MCA: Methyl cis aconitase | 2-Methylcitrate <-> Methylisocitrate | cytosol | - | - | -
MLTG6: Maltodextrin glucosidase  dextrin | 2 H2O + Dextrin -> 2 D-Glucose | cytosol | - | WP_187429190.1 | -
S6PG: Salicin 6 phosphate glucohydrolase | H2O + Salicin 6-phosphate -> D-Glucose 6-phosphate + 2 Hydroxymethyl phenol | cytosol | 3.2.1.86 | - | -
TARTDC: Tartrate decarboxylase | H+ + L-tartrate -> CO2 + (R)-Glycerate | cytosol | 4.1.1.73 | WP_187429783.1 | -